v4.1.2 (Halion1/dFBA-Y.lipo): Transport, ER membrane to mitochondrial membrane
Organism: Yarrowia lipolytica
4 reactions.

1. phosphatidate transport, ER membrane-mitochondrial membrane
   phosphatidate [endoplasmic reticulum membrane] <=> phosphatidate [mitochondrial membrane]
   Note: Collapsed lipid metabolism

2. phosphatidyl-L-serine transport, ER membrane-mitochondrial membrane
   phosphatidyl-L-serine [endoplasmic reticulum membrane] <=> phosphatidyl-L-serine [mitochondrial membrane]
   Note: Collapsed lipid metabolism

3. phosphatidylethanolamine transport, mitochondrial membrane-ER membrane
   phosphatidylethanolamine [mitochondrial membrane] <=> phosphatidylethanolamine [endoplasmic reticulum membrane]
   Note: Collapsed lipid metabolism

4. phosphatidylcholine transport, ER membrane-mitochondrial membrane
   phosphatidylcholine [endoplasmic reticulum membrane] <=> phosphatidylcholine [mitochondrial membrane]
   Note: Collapsed lipid metabolism